A KEGG organism pathway
Organism: Bacillus thuringiensis Bt407 (Prokaryotes > Bacteria > Bacilli > Bacillus)
Derived from the reference map by orthology, which does not show that the pathway is active here.

[Genes]
- secY1 (BTB_c01520): protein translocase subunit SecY [K03076]
- secY2 (BTB_c28520): protein translocase subunit SecY [K03076]
- BTB_c01170: hypothetical protein [K03073]
- BTB_c53220: hypothetical protein [K03075]
- secDF (BTB_c45500): protein translocase subunit SecDF [K12257]
- yrbF (BTB_c45550): YrbF [K03210]
- yidC1 (BTB_c52450): membrane protein insertase YidC 1 [K03217]
- yidC2 (BTB_c56880): membrane protein insertase YidC 2 [K03217]
- secA (BTB_502p06360): protein translocase subunit SecA [K03070; EC 7.4.2.8]
- secA (BTB_c53800): protein translocase subunit SecA [K03070; EC 7.4.2.8]
- ffh (BTB_c39710): signal recognition particle protein Ffh [K03106; EC 3.6.5.4]
- ftsY (BTB_c39730): cell division protein FtsY [K03110]
- BTB_c03650: putative arsenical pump-driving ATPase [K01551; EC 7.3.2.7, 7.3.-.-]
- BTB_c22740: hypothetical protein [K03116]
- tatC (BTB_c22750): Sec-independent protein translocase protein TatCd [K03118]
- BTB_502p01930: signal peptidase I [K03100; EC 3.4.21.89]
- sipS (BTB_c04730): signal peptidase I S [K03100; EC 3.4.21.89]
- lepB1 (BTB_c11900): signal peptidase I [K03100; EC 3.4.21.89]
- BTB_c27480: signal peptidase I [K03100; EC 3.4.21.89]
- sipP (BTB_c31790): signal peptidase I P [K03100; EC 3.4.21.89]
- lepB3 (BTB_c31900): signal peptidase I [K03100; EC 3.4.21.89]
- lepB4 (BTB_c39650): signal peptidase I [K03100; EC 3.4.21.89]
- lspA (BTB_c40210): lipoprotein signal peptidase LspA [K03101; EC 3.4.23.36]
- sipW (BTB_c13220): signal peptidase I W [K13280; EC 3.4.21.89]

This pathway is Protein export - Bacillus thuringiensis Bt407.
KEGG pathway btg03060
Class: Genetic Information Processing > Folding, sorting and degradation
